Results_151012_ethanol_0.25_iMM904_NADcorrected_1127_FTHFLm_g_m_n_c (tlawrence3/Tasmanian-Devil): Transport, extracellular
Organism: Saccharomyces cerevisiae S288C
82 reactions and 60 genes.
The model file names no subsystems; reactions are grouped by the subsystem or pathway that their identifiers have in BiGG, VMH, KEGG or MetaCyc, so a group may be only a fragment of its pathway.

reaction | equation | compartment | EC | gene rule | PMID
2 hydroxybutyrate cotransport with proton | 2_Hydroxybutyrate [extracellular space] <=> 2_Hydroxybutyrate [cytosol] | several | - | - | -
2 Methylbutanal transport  extracellular | 2_methylbutyraldehyde [cytosol] <=> 2_methylbutyraldehyde [extracellular space] | several | - | - | -
2 methyl 1 butanol transport  extracellular | 2 methyl 1 butanol [cytosol] <=> 2 methyl 1 butanol [extracellular space] | several | - | - | -
2 methylpropanal transport  extracellular | 2_methylpropanal [cytosol] <=> 2_methylpropanal [extracellular space] | several | - | - | -
2 phenylethanol reversible transport | 2_phenylethanol [extracellular space] <=> 2_phenylethanol [cytosol] | several | - | - | -
2 Isopropylmalate transport  diffusion | 3 Carboxy 3 hydroxy 4 methylpentanoate [cytosol] <=> 3 Carboxy 3 hydroxy 4 methylpentanoate [extracellular space] | several | - | - | -
3 methylbutanal transport  extracellular | 3_Methylbutanal [cytosol] <=> 3_Methylbutanal [extracellular space] | several | - | - | -
3mop reversible trasport | S 3 Methyl 2 oxopentanoate [extracellular space] <=> S 3 Methyl 2 oxopentanoate [cytosol] | several | - | - | -
5 Aminolevulinate transport in via proton symport | 5 Amino 4 oxopentanoate [extracellular space] => 5 Amino 4 oxopentanoate [cytosol] | several | - | UGA4 | -
L arabinitol transport via passive diffusion | L_Arabinitol [extracellular space] <=> L_Arabinitol [cytosol] | several | - | - | -
4 aminobutyrate reversible transport in via proton symport | 4_Aminobutanoate [extracellular space] <=> 4_Aminobutanoate [cytosol] | several | - | PUT4 or UGA4 | -
Acetaldehyde reversible transport | Acetaldehyde [extracellular space] <=> Acetaldehyde [cytosol] | several | - | - | -
Acetate reversible transport via proton symport | Acetate [extracellular space] <=> Acetate [cytosol] | several | - | BPH1 | -
Acetate transporter | Acetate [extracellular space] <=> Acetate [cytosol] | several | - | ADY2 | -
Adenine transport in via proton symport | Adenine [extracellular space] => Adenine [cytosol] | several | - | FCY2 or FCY21 or FCY22 or TPN1 | -
L alanine reversible transport via proton symport | L_Alanine [extracellular space] <=> L_Alanine [cytosol] | several | - | GAP1 or DIP5 or AGP1 or TAT2 or PUT4 | -
Allantoin irreversible uniport | Allantoin [extracellular space] => Allantoin [cytosol] | several | - | DAL4 | -
Allantoate irreversible uniport | Allantoate [extracellular space] => Allantoate [cytosol] | several | - | DAL5 | -
S adenosyl L methionine transport in via proton symport | S Adenosyl L methionine [extracellular space] => S Adenosyl L methionine [cytosol] | several | - | SAM3 | -
L arabinoase extracellular transport | L_Arabinose [extracellular space] <=> L_Arabinose [cytosol] | several | - | - | -
L arganine reversible transport via proton symport | L_Arginine [extracellular space] <=> L_Arginine [cytosol] | several | - | GAP1 or CAN1 or ALP1 | -
Citrate reversible transport via symport | Citrate [extracellular space] <=> Citrate [cytosol] | several | - | - | -
CO2 transporter via diffusion | CO2 [extracellular space] <=> CO2 [cytosol] | several | - | - | -
L cysteine reversible transport via proton symport | L_Cysteine [extracellular space] <=> L_Cysteine [cytosol] | several | - | GAP1 or GNP1 or BAP2 or BAP3 or TAT1 or TAT2 | -
Deoxyadenosine transport in via proton symport | Deoxyadenosine [extracellular space] => Deoxyadenosine [cytosol] | several | - | - | -
Deoxycytidine transport in via proton symport | Deoxycytidine [extracellular space] => Deoxycytidine [cytosol] | several | - | - | -
Deoxyguanosine transport in via proton symport | Deoxyguanosine [extracellular space] => Deoxyguanosine [cytosol] | several | - | - | -
Deoxyinosine transport in via proton symport | Deoxyinosine [extracellular space] => Deoxyinosine [cytosol] | several | - | - | -
DTTP reversible uniport | dTTP [extracellular space] <=> dTMP [cytosol] | several | - | - | -
Deoxyuridine transport in via proton symport | Deoxyuridine [extracellular space] => Deoxyuridine [cytosol] | several | - | - | -
D lactate transport via proton symport | D_Lactate [extracellular space] <=> D_Lactate [cytosol] | several | - | JEN1 | -
Episterol reversible transport | episterol [extracellular space] <=> episterol [cytosol] | several | - | AUS1 or PDR11 | -
Ethanol reversible transport | Ethanol [extracellular space] <=> Ethanol [cytosol] | several | - | - | -
Formate transport via diffusion | Formate [extracellular space] <=> Formate [cytosol] | several | - | - | -
D glucosamine 6 phosphate reversible uniport | D Glucosamine 6 phosphate [extracellular space] <=> D Glucosamine 6 phosphate [cytosol] | several | - | - | -
Glycoaldehydye reversible transport | Glycolaldehyde [extracellular space] <=> Glycolaldehyde [cytosol] | several | - | - | -
Glucose transport  uniport | D_Glucose [extracellular space] => D_Glucose [cytosol] | several | - | HXT4 or GAL2 or HXT11 or STL1 or HXT1 or HXT13 or HXT15 or HXT16 or HXT10 or HXT17 or HXT2 or HXT3 or HXT5 or HXT6 or HXT7 or HXT8 or HXT9 | -
L glutamine reversible transport via proton symport | L_Glutamine [extracellular space] <=> L_Glutamine [cytosol] | several | - | GAP1 or AGP1 or GNP1 or DIP5 | -
Glyoxylate transport | Glyoxylate [cytosol] <=> Glyoxylate [extracellular space] | several | - | - | -
Glycine reversible transport via proton symport | Glycine [extracellular space] <=> Glycine [cytosol] | several | - | GAP1 or TAT2 or DIP5 or PUT4 | -
Guanosine transport in via proton symport | Guanosine [extracellular space] => Guanosine [cytosol] | several | - | - | -
Oxidized glutathione irreversible uniport | Oxidized_glutathione [extracellular space] => Oxidized_glutathione [cytosol] | several | - | - | -
Guanine reversible transport via proton symport | Guanine [extracellular space] <=> Guanine [cytosol] | several | - | FCY2 or FCY21 or FCY22 or TPN1 | -
Hypoxanthine reversible transport via proton symport | Hypoxanthine [extracellular space] <=> Hypoxanthine [cytosol] | several | - | - | -
Isoamyl alcohol transport  extracellular | Isoamyl_alcohol [cytosol] <=> Isoamyl_alcohol [extracellular space] | several | - | - | -
Isobutyl alcohol transport  extracellular | isobutyl_alcohol [cytosol] <=> isobutyl_alcohol [extracellular space] | several | - | - | -
Tryptophol transport  extracellular | Indole 3 ethanol [cytosol] <=> Indole 3 ethanol [extracellular space] | several | - | - | -
L lysine reversible transport via proton symport | L_Lysine [extracellular space] <=> L_Lysine [cytosol] | several | - | LYP1 or GAP1 | -
L lactate reversible transport via proton symport | L_Lactate [extracellular space] <=> L_Lactate [cytosol] | several | - | JEN1 | -
Maltose transport in via proton symport | Maltose [extracellular space] => Maltose [cytosol] | several | - | MAL11 or MAL31 or MPH2 or MPH3 | -
Melibiose transport in via symport | Melibiose [extracellular space] => Melibiose [cytosol] | several | - | - | -
L methionine reversible transport via proton symport | L_Methionine [extracellular space] <=> L_Methionine [cytosol] | several | - | GAP1 or AGP1 or GNP1 or BAP2 or BAP3 or MUP1 or MUP3 | -
NADP transporter | NADP+ [cytosol] <=> NADP+ [extracellular space] | several | - | - | -
Nmntp | NMN [extracellular space] => NMN [cytosol] | several | - | - | -
Oxaloacetate transport | Oxaloacetate [cytosol] <=> Oxaloacetate [extracellular space] | several | 5.3.2.2 | - | -
Orntithine reversible transport in via proton symport | Ornithine [extracellular space] <=> Ornithine [cytosol] | several | - | GAP1 or CAN1 | -
Phenylacetaldehyde transport  extracellular | Phenylacetaldehyde [cytosol] <=> Phenylacetaldehyde [extracellular space] | several | - | - | -
PAP reversible uniport | Adenosine 3 5 bisphosphate [extracellular space] <=> Adenosine 3 5 bisphosphate [cytosol] | several | - | - | -
Pantothenate reversible transport via proton symport | R Pantothenate [extracellular space] <=> R Pantothenate [cytosol] | several | - | FEN2 | -
L proline reversible transport via proton symport | L_Proline [extracellular space] <=> L_Proline [cytosol] | several | - | GAP1 or PUT4 | -
Putrescine transport in via proton antiport  irreversible | Putrescine [extracellular space] <=> Putrescine [cytosol] | several | - | TPO4 or TPO1 | -
Ribose transport in via proton symporter | D_Ribose [extracellular space] => D_Ribose [cytosol] | several | - | - | -
D sorbitol transport via passive diffusion | D_Sorbitol [extracellular space] <=> D_Sorbitol [cytosol] | several | - | - | -
L sorbitol transport via passive diffusion | L_Sorbitol [extracellular space] <=> L_Sorbitol [cytosol] | several | - | - | -
L sorbose reversible transport | L_Sorbose [extracellular space] <=> L_Sorbose [cytosol] | several | - | - | -
Succinate transport via proton symport | Succinate [extracellular space] <=> Succinate [cytosol] | several | - | - | -
Thiamine transport in via proton symport | Thiamin [extracellular space] => Thiamin [cytosol] | several | - | THI7 or NRT1 or THI72 | -
Thymine reversible transport via proton antiport | Thymine [cytosol] <=> Thymine [extracellular space] | several | - | - | -
Trehalose transport in via proton symporter | Trehalose [extracellular space] => Trehalose [cytosol] | several | - | - | -
Urea reversible transport via proton symport  2 H | Urea [extracellular space] <=> Urea [cytosol] | several | - | DUR3 | -
Uridine transport in via proton symport | Uridine [extracellular space] => Uridine [cytosol] | several | - | FUI1 or FUN26 | -
Xanthine reversible transport | Xanthine [extracellular space] <=> Xanthine [cytosol] | several | - | - | -
Xanthosine transport in via proton symport | Xanthosine [extracellular space] => Xanthosine [cytosol] | several | - | - | -
Xylitol transport via passive diffusion | Xylitol [extracellular space] <=> Xylitol [cytosol] | several | - | - | -
D xylose reversible transport | D_Xylose [extracellular space] <=> D_Xylose [cytosol] | several | - | - | -
Zymosterol reversible transport | zymosterol [extracellular space] <=> zymosterol [cytosol] | several | - | PDR11 or AUS1 | -
Alpha ketoglutaratemalate transporter | 2_Oxoglutarate [cytosol] + L_Malate [extracellular space] <=> 2_Oxoglutarate [extracellular space] + L_Malate [cytosol] | several | - | - | -
2 oxoglutarate reversible transport via symport | 2_Oxoglutarate [extracellular space] <=> 2_Oxoglutarate [cytosol] | several | - | - | -
Glycerol transport via channel | Glycerol [cytosol] <=> Glycerol [extracellular space] | several | - | FPS1 | -
Glycerol transport via symport | Glycerol [extracellular space] => Glycerol [cytosol] | several | - | GUP1 or GUP2 | -
Pyruvate exchange  diffusion | Pyruvate [cytosol] => Pyruvate [extracellular space] | several | - | - | -
Pyruvate transport in via proton symport | Pyruvate [extracellular space] => Pyruvate [cytosol] | several | - | JEN1 | -